Cysteine and methionine metabolism in Bos taurus
Subsystem of Path2Models BMID000000140566, a genome-scale metabolic model of Bos taurus. It holds 32 reactions and 56 genes.
The model assigns no subsystems; reactions are grouped by the KEGG pathway of their KEGG reaction, so a group may be only a fragment of its pathway. Arrows are two-way because the pipeline did not curate directions.

reaction | equation | compartment | EC | gene rule | PMID
MNXR1363_i: L-serine hydro-lyase (adding homocysteine; L-cystathionine-forming) | H2O + L-cystathionine dizwitterion ⇌ homocysteine zwitterion + L-serine | intracellular | 4.2.1.22 | CBS or MetaCyc_514525_MONOMER | -
MNXR949_i: Trimethylaminoacetate:L-homosysteine S-methyltransferase | homocysteine zwitterion + betaine ⇌ N,N-dimethylglycine zwitterion + L-methionine zwitterion | intracellular | 2.1.1.5 | BHMT or MTR or MetaCyc_497025_MONOMER | -
MNXR32571_i: R07396 | 4-methylthio-2-oxobutanoate + L-glutamate ⇌ 2-oxoglutarate + L-methionine zwitterion | intracellular | 2.6.1.2, 2.6.1.42, 2.6.1.5, 2.6.1.57, 2.6.1.6, 2.6.1.73 | TAT or 520692 or LOC782545 | -
MNXR31786_i: L-cysteate:2-oxoglutarate aminotransferase | 2-oxoglutarate + L-cysteate(1-) ⇌ 3-sulfonatopyruvate(2-) + L-glutamate | intracellular | 2.6.1.1 | GOT1 or GOT2 | -
MNXR54915_i: 3-sulfino-L-alanine:2-oxoglutarate aminotransferase | 2-oxoglutarate + 3-sulfino-L-alanine ⇌ 3-sulfinyl-pyruvate + L-glutamate | intracellular | 2.6.1.-, 2.6.1.1 | GOT1 or GOT2 or MetaCyc_281206_MONOMER or MetaCyc_286886_MONOMER | -
MNXR54916_i: R04861 | H(+) + pyruvate + HSO(3)(-) ⇌ H(+) + H2O + 3-sulfinyl-pyruvate | intracellular | - | - | -
MNXR30967_i: L-Cysteine:2-oxoglutarate aminotransferase | 2-oxoglutarate + L-cysteine zwitterion ⇌ 3-mercaptopyruvate + L-glutamate | intracellular | 2.6.1.1, 2.6.1.3 | GOT1 or GOT2 or MetaCyc_281206_MONOMER | -
MNXR5885_i: 3-Mercaptopyruvate:cyanide sulfurtransferase | pyruvate + trioxidosulfanidosulfate(1-) ⇌ 3-mercaptopyruvate + HSO(3)(-) | intracellular | 2.8.1.2 | TST or MPST or 783474 or 783512 | -
MNXR1357_i: L-cysteine:2-oxoglutarate aminotransferase | 2-oxoglutarate + L-cysteine zwitterion ⇌ 3-mercaptopyruvate + glutamate(1-) | intracellular | 2.6.1.1 | GOT1 or GOT2 | -
MNXR31849_i: 3-Mercaptolactate:NAD+ oxidoreductase | H(+) + NADH(2-) + 3-mercaptopyruvate ⇌ NAD(+) + 3-Mercaptolactate | intracellular | 1.1.1.27 | LDHA or LDHB or LDHAL6B | -
MNXR3495_i: 5-Methyltetrahydrofolate:L-homocysteine S-methyltransferase | L-methionine zwitterion + (6S)-5,6,7,8-tetrahydrofolate ⇌ homocysteine zwitterion + 5-methyltetrahydrofolate(2-) | intracellular | 2.1.1.13, 2.1.1.14 | MTR or BHMT or MetaCyc_280869_MONOMER | -
MNXR578_i: S-Adenosyl-L-homocysteine hydrolase | S-adenosyl-L-homocysteine + H2O ⇌ homocysteine zwitterion + adenosine | intracellular | 3.3.1.1 | AHCYL1 or AHCY or AHCYL2 or MetaCyc_508158_MONOMER or MetaCyc_ENSBTAG00000018893_MONOMER | -
MNXR2929_i: S-Adenosyl-L-methionine:L-homocysteine S-methyltransferase | H(+) + S-adenosyl-L-homocysteine + L-methionine zwitterion ⇌ homocysteine zwitterion + S-adenosyl-L-methionine | intracellular | 2.1.1.-, 2.1.1.10 | MTR or BHMT | -
MNXR484_i: S-adenosyl-L-methionine carboxy-lyase [(5-deoxy-5-adenosyl)(3-aminopropyl)methylsulfonium-forming] | H(+) + S-adenosyl-L-methionine ⇌ CO(2) + S-adenosylmethioninaminium | intracellular | 4.1.1.50 | AMD1 or MetaCyc_280997_MONOMER | -
MNXR4892_i: S-adenosylmethioninamine:putrescine 3-aminopropyltransferase | H(+) + spermidine(3+) + 5'-S-methyl-5'-thioadenosine ⇌ putrescine + S-adenosylmethioninaminium | intracellular | 2.5.1.16 | SRM or MetaCyc_505916_MONOMER | -
MNXR4895_i: S-adenosylmethioninamine:spermidine 3-aminopropyltransferase | H(+) + 5'-S-methyl-5'-thioadenosine + spermine(4+) ⇌ spermidine(3+) + S-adenosylmethioninaminium | intracellular | 2.5.1.16, 2.5.1.22 | SMS or SRM or MetaCyc_615950_MONOMER | -
MNXR3487_i: ATP:L-methionine S-adenosyltransferase | H2O + ATP + L-methionine zwitterion ⇌ diphosphate(3-) + S-adenosyl-L-methionine + phosphate | intracellular | 2.5.1.6 | MAT2A or MAT1A or MAT2B or MetaCyc_541078_MONOMER or MetaCyc_614177_MONOMER | -
MNXR59724_i: S-Adenosyl-L-methionine:DNA (cytosine-5-)-methyltransferase | H(+) + a DNA 5-methylcytosine + S-adenosyl-L-homocysteine ⇌ DNA-Cytosines + S-adenosyl-L-methionine | intracellular | 2.1.1.37 | DNMT3A or DNMT3B or DNMT1 or DNMT3B or DNMT3A or DNMT3L or MetaCyc_353353_MONOMER or MetaCyc_359716_MONOMER or MetaCyc_353354_MONOMER or MetaCyc_281119_MONOMER | -
MNXR5646_i: S-adenosyl-L-methionine methylthioadenosine-lyase (1-aminocyclopropane-1-carboxylate-forming) | H(+) + 1-aminocyclopropanecarboxylic acid zwitterion + 5'-S-methyl-5'-thioadenosine ⇌ S-adenosyl-L-methionine | intracellular | 4.4.1.14 | MetaCyc_505649_MONOMER | -
MNXR7613_i: 5-Methyltetrahydropteroyltri-L-glutamate:L-homocysteine S-methyltransferase | homocysteine zwitterion + 5-methyltetrahydropteroyltri-L-glutamate(4-) ⇌ tetrahydropteroyltri-L-glutamate(4-) + L-methionine zwitterion | intracellular | 2.1.1.14 | MTR or BHMT | -
MNXR10201_i: L-Methionine:oxygen oxidoreductase (deaminating) | H2O + dioxygen + L-methionine zwitterion ⇌ NH4(+) + hydrogen peroxide + 4-methylthio-2-oxobutanoate | intracellular | 1.4.3.2 | 520692 or LOC782545 or TAT | -
MNXR57228_i: 1,2-dihydroxy-5-(methylthio)pent-1-en-3-one:oxygen oxidoreductase (formate-forming) | H(+) + 4-methylthio-2-oxobutanoate + formate ⇌ dioxygen + 1,2-dihydroxy-3-keto-5-methylthiopentene | intracellular | 1.13.11.54 | ADI1 | -
MNXR60401_i: 1,2-dihydroxy-5-(methylthio)pent-1-en-3-one:oxygen oxidoreductase (formate- and CO-forming) | H(+) + dioxygen + 1,2-dihydroxy-3-keto-5-methylthiopentene ⇌ H(+) + 3-(methylthio)propionate + carbon monoxide(1+) + formate | intracellular | 1.13.11.53 | ADI1 | -
MNXR57244_i: 2-hydroxy-5-(methylthio)-3-oxopent-1-enyl phosphate phosphohydrolase | H2O + 5-(methylsulfanyl)-2,3-dioxopentyl phosphate(2-) ⇌ H(+) + 1,2-dihydroxy-3-keto-5-methylthiopentene + phosphate | intracellular | 3.1.3.77, 3.1.3.87 | ENOPH1 | -
MNXR1352_i: L-Cysteine:oxygen oxidoreductase | H(+) + 3-sulfino-L-alanine ⇌ dioxygen + L-cysteine zwitterion | intracellular | 1.13.11.20 | CDO1 or MetaCyc_514462_MONOMER | -
MNXR1358_i: L-cystathionine cysteine-lyase (deaminating; 2-oxobutanoate-forming) | H2O + L-cystathionine dizwitterion ⇌ NH4(+) + 2-oxobutanoate + L-cysteine zwitterion | intracellular | 4.4.1.1 | CTH or MetaCyc_539159_MONOMER or MetaCyc_ENSBTAG00000014791_MONOMER | -
MNXR32753_i: L-Cysteine hydrogen-sulfide-lyase (deaminating; pyruvate-forming) | H2O + L-cysteine zwitterion ⇌ H(+) + NH4(+) + pyruvate + hydrogen sulfide | intracellular | 4.1.99.1, 4.4.1.1, 4.4.1.8 | CTH or MetaCyc_539159_MONOMER or MetaCyc_ENSBTAG00000014791_MONOMER | -
MNXR1351_i: L-Cystine L-Cysteine-lyase (deaminating) | H2O + L-cystine zwitterion ⇌ NH4(+) + pyruvate + 3-disulfanyl-L-alanine zwitterion | intracellular | 4.4.1.1, 4.4.1.8 | CTH | -
MNXR4815_i: L-Serine hydro-lyase | 2-aminoacrylic acid + H2O ⇌ L-serine | intracellular | 4.3.1.17 | SDS | -
MNXR3469_i: S-methyl-5-thio-D-ribulose-1-phosphate hydro-lyase | H2O + 5-(methylsulfanyl)-2,3-dioxopentyl phosphate(2-) ⇌ S-methyl-5-thio-D-ribulose 1-phosphate(2-) | intracellular | 4.2.1.109 | APIP | -
MNXR3650_i: 5-Methylthio-5-deoxy-D-ribose-1-phosphate ketol-isomerase | S-methyl-5-thio-alpha-D-ribose 1-phosphate(2-) ⇌ S-methyl-5-thio-D-ribulose 1-phosphate(2-) | intracellular | 5.3.1.23 | MRI1 | -
MNXR3639_i: S-methyl-5'-thioadenosine:phosphate S-methyl-5-thio-alpha-D-ribosyl-transferase | adenine + S-methyl-5-thio-alpha-D-ribose 1-phosphate(2-) ⇌ 5'-S-methyl-5'-thioadenosine + phosphate | intracellular | 2.4.2.28 | MTAP | -